AGORA 1.03 Ureaplasma urealyticum serovar 8 str. ATCC 27618: Glycolysis/gluconeogenesis
Organism: Ureaplasma urealyticum serovar 8 str. ATCC 27618
11 reactions and 10 genes.

- D-Glycerate 2-phosphate ⇌ H2O + Phosphoenolpyruvate in the cytosol. Enolase (EC 4.2.1.11), encoded by 626095.4.peg.176.
- ADP + H+ + Phosphoenolpyruvate → ATP + pyruvate in the cytosol. Pyruvate Kinase (EC 2.7.1.40), no gene assigned.
- ATP + D-Fructose 6-phosphate → ADP + D-Fructose 1,6-bisphosphate + H+ in the cytosol. Phosphofructokinase (EC 2.7.1.11), encoded by 626095.4.peg.177.
- D-Fructose 1,6-bisphosphate ⇌ Dihydroxyacetone phosphate + Glyceraldehyde 3-phosphate in the cytosol. Fructose-Bisphosphate Aldolase (EC 4.1.2.13), encoded by 626095.4.peg.200 or 626095.4.peg.676.
- Dihydroxyacetone phosphate ⇌ Glyceraldehyde 3-phosphate in the cytosol. Triose-Phosphate Isomerase (EC 5.3.1.1), encoded by 626095.4.peg.173.
- Glyceraldehyde 3-phosphate + NAD+ + phosphate ⇌ 3-Phospho-D-glyceroyl phosphate + H+ + NADH in the cytosol. Glyceraldehyde-3-Phosphate Dehydrogenase (EC 1.2.1.12, 1.2.1.59), no gene assigned.
- Glyceraldehyde 3-phosphate + NADP+ + phosphate ⇌ 3-Phospho-D-glyceroyl phosphate + H+ + NADPH in the cytosol. D-Glyceraldehyde-3-phosphate:NADP+ oxidoreductase(phosphorylating), encoded by 626095.4.peg.364.
- 3-Phospho-D-glycerate + ATP ⇌ 3-Phospho-D-glyceroyl phosphate + ADP in the cytosol. Phosphoglycerate Kinase (EC 2.7.2.3), encoded by 626095.4.peg.276.
- ATP + D-Tagatose 6-phosphate → ADP + H+ + D-Tagatose 1,6-biphosphate in the cytosol. Phosphofructokinase (EC 2.7.1.11, 2.7.1.144, 2.7.1.56), encoded by g.2647.peg.275 or g.2647.peg.80.
- D-Glycerate 2-phosphate ⇌ 3-Phospho-D-glycerate in the cytosol. Phosphoglycerate Mutase (EC 5.4.2.1, 5.4.2.11, 5.4.2.12), encoded by 626095.4.peg.174.
- D-Glucose 1-phosphate ⇌ D-Glucose 6-phosphate in the cytosol. Phosphoglucomutase (EC 5.4.2.2, 5.4.2.5, 5.4.2.8), no gene assigned.

Genes: 626095.4.peg.176, 626095.4.peg.200, 626095.4.peg.676, 626095.4.peg.364, 626095.4.peg.177, g.2647.peg.275, g.2647.peg.80, 626095.4.peg.276, 626095.4.peg.174, 626095.4.peg.173